One subsystem of C1M14 (sirno/niche_expansion_data), a genome-scale metabolic model of an organism or community that the file does not name: 7 reactions and 9 genes.
The model file names no subsystems; reactions are grouped by the subsystem or pathway that their identifiers have in BiGG, VMH, KEGG or MetaCyc, so a group may be only a fragment of its pathway.

- Isocitrate -> Glyoxylate + Succinate in the cytosol. Isocitrate lyase (EC 4.1.3.1), encoded by SEED_fig_6666666_289154_peg_989.
- Acetyl-CoA + Glyoxylate + H2O -> CoA + H+ + L-Malate in the cytosol. Malate synthase (EC 2.3.3.9), encoded by SEED_fig_6666666_289154_peg_991.
- L-Malate + NAD+ -> CO2 + NADH + Pyruvate in the cytosol. Malic enzyme (NAD) (EC 1.1.1.39), encoded by SEED_fig_6666666_289154_peg_1609 or SEED_fig_6666666_289154_peg_2360.
- H2O + Diphosphate -> H+ + 2 Phosphate in the cytosol. Inorganic diphosphatase (EC 3.6.1.1), encoded by SEED_fig_6666666_289154_peg_2835 or SEED_fig_6666666_289154_peg_2947 or SEED_fig_6666666_289154_peg_3156.
- H2O + Inorganic triphosphate -> H+ + Phosphate + Diphosphate in the cytosol. Inorganic triphosphatase (EC 3.6.1.25), encoded by SEED_fig_6666666_289154_peg_2947 or SEED_fig_6666666_289154_peg_3156.
- CO2 + H2O + Phosphoenolpyruvate -> H+ + Oxaloacetate + Phosphate in the cytosol. Phosphoenolpyruvate carboxylase (EC 4.1.1.31), encoded by SEED_fig_6666666_289154_peg_667.
- ATP + Oxaloacetate -> ADP + CO2 + Phosphoenolpyruvate in the cytosol. Phosphoenolpyruvate carboxykinase (EC 4.1.1.49), encoded by SEED_fig_6666666_289154_peg_233.

Genes: SEED_fig_6666666_289154_peg_989, SEED_fig_6666666_289154_peg_991, SEED_fig_6666666_289154_peg_1609, SEED_fig_6666666_289154_peg_2360, SEED_fig_6666666_289154_peg_2835, SEED_fig_6666666_289154_peg_2947, SEED_fig_6666666_289154_peg_3156, SEED_fig_6666666_289154_peg_667, SEED_fig_6666666_289154_peg_233

Subsystem: Anaplerotic Reactions